Vitamin B12 metabolism in Bifidobacterium breve MCC 1454
Subsystem of AGORA2 Bifidobacterium breve MCC 1454, a genome-scale metabolic model of Bifidobacterium breve MCC 1454, version 2.01. It holds 15 reactions.

1. Cobinamide adenyltransferase, EC 2.5.1.17
   ATP + Cobinamide + H+ <-> Adenosyl cobinamide + triphosphate(5-)  (cytosol)
   MetaNetX MNXR81868

2. Adenosyl cobinamide kinase, EC 2.7.1.156
   Adenosyl cobinamide + ATP -> Adenosyl cobinamide phosphate + ADP + H+  (cytosol)
   MetaNetX MNXR81559

3. Adenosyl cobinamide phosphate guanyltransferase, EC 2.7.1.156
   Adenosyl cobinamide phosphate + GTP + H+ -> Adenosine-GDP-cobinamide + Diphosphate  (cytosol)
   MetaNetX MNXR356

4. Adenosylcobalamin 5-phosphate synthase, EC 3.1.3.73
   Adenosine-GDP-cobinamide + N1-(alpha-D-ribosyl)-5,6-dimethylbenzimidazole -> Adenosylcobalamin + GMP + H+  (cytosol)
   MetaNetX MNXR81563

5. cob(I)alamin adenosyltransferase, EC 2.5.1.17
   ATP + Cob(I)alamin + H+ <-> Adenosylcobalamin + triphosphate(5-)  (cytosol)
   MetaNetX MNXR81874

6. precorrin-4 C11-methyltransferase, EC 2.1.1.133
   S-Adenosyl-L-methionine + cobalt-precorrin 4 -> S-Adenosyl-L-homocysteine + cobalt-precorrin 5 + H+  (cytosol)
   MetaNetX MNXR68568

7. precorrin-5 C1-methyltransferase, EC 2.1.1.-
   S-Adenosyl-L-methionine + cobalt-precorrin 5 + H2O -> Acetaldehyde + S-Adenosyl-L-homocysteine + cobalt-precorrin 6 + H+  (cytosol)
   MetaNetX MNXR68569

8. Oxygen Independent coproporphyrinogen-III oxidase, EC 1.3.99.22
   2 S-Adenosyl-L-methionine + Coproporphyrinogen III -> 2 CO2 + 2 5-Deoxyadenosine + 2 L-methionine + Protoporphyrinogen IX  (cytosol)
   MetaNetX MNXR1273

9. protoporphyrinogen oxidase (anaerobic), EC 1.3.3.4
   3 Fumarate + Protoporphyrinogen IX -> Protoporphyrin + 3 Succinate  (cytosol)
   MetaNetX MNXR69778

10. cob(II)yrinic acid a,c-diamide reductase, EC 1.16.8.1
   2 Cob(II)yrinate a,c diamide + NADH -> 2 Cob(I)yrinate a,c diamide + H+ + NAD+  (cytosol)
   MetaNetX MNXR71302

11. L threonine kinase, EC 2.7.1.177
   ATP + L-threonine -> ADP + H+ + L-Threonine O-3-phosphate  (cytosol)
   MetaNetX MNXR27465

12. alpha-ribazole 5-phosphate phosphatase, EC 3.1.3.-
   N1-(5-Phospho-alpha-D-ribosyl)-5,6-dimethylbenzimidazole + H2O -> phosphate + N1-(alpha-D-ribosyl)-5,6-dimethylbenzimidazole  (cytosol)
   MetaNetX MNXR4671

13. uroporphyrinogen methyltransferase, EC 2.1.1.107
   2 S-Adenosyl-L-methionine + Uroporphyrinogen III -> 2 S-Adenosyl-L-homocysteine + dihydrosirohydrochlorin + H+  (cytosol)
   MetaNetX MNXR5286

14. sirohydrochlorin dehydrogenase (NAD), EC 1.3.1.76, 2.1.1.107
   dihydrosirohydrochlorin + NAD+ -> H+ + NADH + sirohydrochlorin  (cytosol)
   MetaNetX MNXR69898

15. sirohydrochlorin ferrochelatase, EC 2.1.1.107, 1.3.1.76, 4.99.1.4
   Fe2+ + sirohydrochlorin -> 3 H+ + Siroheme  (cytosol)
   MetaNetX MNXR69900